Pathway: Fatty acid degradation - Caulobacter vibrioides CB15
KEGG pathway ccr00071
Organism: Caulobacter vibrioides CB15 (Prokaryotes > Bacteria > Alphaproteobacteria > Caulobacter)
Genes are placed on KEGG's reference pathway by orthology. The organism may not use every step.
Class: Metabolism > Lipid metabolism

## beta-Oxidation (module M00087, complete in this genome)
Step 1: Palmitoyl-CoA => trans-Hexadec-2-enoyl-CoA. Palmitoyl-CoA + FAD <=> trans-Hexadec-2-enoyl-CoA + FADH2 (R01279, EC 1.3.8.7, 1.3.8.8). Catalysed by acyl-CoA dehydrogenase: CC_0690, CC_1110, CC_2328, CC_3454; long-chain-acyl-CoA dehydrogenase: CC_0079.
Step 2: trans-Hexadec-2-enoyl-CoA <=> (S)-3-Hydroxyhexadecanoyl-CoA. (S)-3-Hydroxyhexadecanoyl-CoA <=> trans-Hexadec-2-enoyl-CoA + H2O (R04738, EC 4.2.1.17). Catalysed by 3-hydroxyacyl-CoA dehydrogenase / enoyl-CoA hydratase / 3-hydroxybutyryl-CoA epimerase: CC_0076.
Step 3: (S)-3-Hydroxyhexadecanoyl-CoA <=> 3-Oxopalmitoyl-CoA. (S)-3-Hydroxyhexadecanoyl-CoA + NAD+ <=> 3-Oxopalmitoyl-CoA + NADH + H+ (R04737, EC 1.1.1.35). Catalysed by 3-hydroxyacyl-CoA dehydrogenase / enoyl-CoA hydratase / 3-hydroxybutyryl-CoA epimerase: CC_0076; 3-hydroxyacyl-CoA dehydrogenase: CC_3189.
Step 4: 3-Oxopalmitoyl-CoA <=> Tetradecanoyl-CoA + Acetyl-CoA. Reaction R03991. No gene is listed for this step.
Step 5: Tetradecanoyl-CoA => trans-Tetradec-2-enoyl-CoA. Tetradecanoyl-CoA + FAD <=> trans-Tetradec-2-enoyl-CoA + FADH2 (R03990, EC 1.3.8.7, 1.3.8.8). Catalysed by acyl-CoA dehydrogenase: CC_0690, CC_1110, CC_2328, CC_3454; long-chain-acyl-CoA dehydrogenase: CC_0079.
Step 6: trans-Tetradec-2-enoyl-CoA <=> (S)-3-Hydroxytetradecanoyl-CoA. (S)-3-Hydroxytetradecanoyl-CoA <=> trans-Tetradec-2-enoyl-CoA + H2O (R04740, EC 4.2.1.17). Catalysed by 3-hydroxyacyl-CoA dehydrogenase / enoyl-CoA hydratase / 3-hydroxybutyryl-CoA epimerase: CC_0076.
Step 7: (S)-3-Hydroxytetradecanoyl-CoA <=> 3-Oxotetradecanoyl-CoA. (S)-3-Hydroxytetradecanoyl-CoA + NAD+ <=> 3-Oxotetradecanoyl-CoA + NADH (R04739, EC 1.1.1.35). Catalysed by 3-hydroxyacyl-CoA dehydrogenase / enoyl-CoA hydratase / 3-hydroxybutyryl-CoA epimerase: CC_0076; 3-hydroxyacyl-CoA dehydrogenase: CC_3189.
Step 8: 3-Oxotetradecanoyl-CoA <=> Lauroyl-CoA + Acetyl-CoA. Reaction R03858. No gene is listed for this step.
Step 9: Lauroyl-CoA => 2-trans-Dodecenoyl-CoA. Lauroyl-CoA + FAD <=> 2-trans-Dodecenoyl-CoA + FADH2 (R03857, EC 1.3.8.7, 1.3.8.8). Catalysed by acyl-CoA dehydrogenase: CC_0690, CC_1110, CC_2328, CC_3454; long-chain-acyl-CoA dehydrogenase: CC_0079.
Step 10: 2-trans-Dodecenoyl-CoA <=> (S)-3-Hydroxydodecanoyl-CoA. (S)-3-Hydroxydodecanoyl-CoA <=> 2-trans-Dodecenoyl-CoA + H2O (R04170, EC 4.2.1.17). Catalysed by 3-hydroxyacyl-CoA dehydrogenase / enoyl-CoA hydratase / 3-hydroxybutyryl-CoA epimerase: CC_0076.
Step 11: (S)-3-Hydroxydodecanoyl-CoA <=> 3-Oxododecanoyl-CoA. (S)-3-Hydroxydodecanoyl-CoA + NAD+ <=> 3-Oxododecanoyl-CoA + NADH + H+ (R04741, EC 1.1.1.35). Catalysed by 3-hydroxyacyl-CoA dehydrogenase / enoyl-CoA hydratase / 3-hydroxybutyryl-CoA epimerase: CC_0076; 3-hydroxyacyl-CoA dehydrogenase: CC_3189.
Step 12: 3-Oxododecanoyl-CoA <=> Decanoyl-CoA + Acetyl-CoA. Reaction R04742. No gene is listed for this step.
Step 13: Decanoyl-CoA => trans-Dec-2-enoyl-CoA. Decanoyl-CoA + FAD <=> trans-Dec-2-enoyl-CoA + FADH2 (R04754, EC 1.3.8.7, 1.3.8.8). Catalysed by acyl-CoA dehydrogenase: CC_0690, CC_1110, CC_2328, CC_3454; long-chain-acyl-CoA dehydrogenase: CC_0079.
Step 14: trans-Dec-2-enoyl-CoA <=> (S)-Hydroxydecanoyl-CoA. (S)-Hydroxydecanoyl-CoA <=> trans-Dec-2-enoyl-CoA + H2O (R04744, EC 4.2.1.17). Catalysed by 3-hydroxyacyl-CoA dehydrogenase / enoyl-CoA hydratase / 3-hydroxybutyryl-CoA epimerase: CC_0076.
Step 15: (S)-Hydroxydecanoyl-CoA <=> 3-Oxodecanoyl-CoA. (S)-Hydroxydecanoyl-CoA + NAD+ <=> 3-Oxodecanoyl-CoA + NADH + H+ (R04743, EC 1.1.1.35). Catalysed by 3-hydroxyacyl-CoA dehydrogenase: CC_3189.
Step 16: 3-Oxodecanoyl-CoA <=> Octanoyl-CoA + Acetyl-CoA. Reaction R03778. No gene is listed for this step.
Step 17: Octanoyl-CoA => trans-Oct-2-enoyl-CoA. Octanoyl-CoA + FAD <=> trans-Oct-2-enoyl-CoA + FADH2 (R03777, EC 1.3.8.7, 1.3.8.8). Catalysed by acyl-CoA dehydrogenase: CC_0690, CC_1110, CC_2328, CC_3454; long-chain-acyl-CoA dehydrogenase: CC_0079.
Step 18: trans-Oct-2-enoyl-CoA <=> (S)-3-Hydroxyoctanoyl-CoA. (S)-3-Hydroxyoctanoyl-CoA <=> trans-Oct-2-enoyl-CoA + H2O (R04746, EC 4.2.1.17). Catalysed by 3-hydroxyacyl-CoA dehydrogenase / enoyl-CoA hydratase / 3-hydroxybutyryl-CoA epimerase: CC_0076.
Step 19: (S)-3-Hydroxyoctanoyl-CoA <=> 3-Oxooctanoyl-CoA. (S)-3-Hydroxyoctanoyl-CoA + NAD+ <=> 3-Oxooctanoyl-CoA + NADH + H+ (R04745, EC 1.1.1.35). Catalysed by 3-hydroxyacyl-CoA dehydrogenase / enoyl-CoA hydratase / 3-hydroxybutyryl-CoA epimerase: CC_0076; 3-hydroxyacyl-CoA dehydrogenase: CC_3189.
Step 20: 3-Oxooctanoyl-CoA <=> Hexanoyl-CoA + Acetyl-CoA. Reaction R04747. No gene is listed for this step.
Step 21: Hexanoyl-CoA => trans-Hex-2-enoyl-CoA. Hexanoyl-CoA + FAD <=> trans-Hex-2-enoyl-CoA + FADH2 (R04751, EC 1.3.8.7, 1.3.8.8). Catalysed by acyl-CoA dehydrogenase: CC_0690, CC_1110, CC_2328, CC_3454; long-chain-acyl-CoA dehydrogenase: CC_0079.
Step 22: trans-Hex-2-enoyl-CoA <=> (S)-Hydroxyhexanoyl-CoA. (S)-Hydroxyhexanoyl-CoA <=> trans-Hex-2-enoyl-CoA + H2O (R04749, EC 4.2.1.17). Catalysed by 3-hydroxyacyl-CoA dehydrogenase / enoyl-CoA hydratase / 3-hydroxybutyryl-CoA epimerase: CC_0076.
Step 23: (S)-Hydroxyhexanoyl-CoA <=> 3-Oxohexanoyl-CoA. (S)-Hydroxyhexanoyl-CoA + NAD+ <=> 3-Oxohexanoyl-CoA + NADH + H+ (R04748, EC 1.1.1.35). Catalysed by 3-hydroxyacyl-CoA dehydrogenase / enoyl-CoA hydratase / 3-hydroxybutyryl-CoA epimerase: CC_0076; 3-hydroxyacyl-CoA dehydrogenase: CC_3189.
Step 24: 3-Oxohexanoyl-CoA <=> Butanoyl-CoA + Acetyl-CoA. Acetyl-CoA + Butanoyl-CoA <=> CoA + 3-Oxohexanoyl-CoA (R01177, EC 2.3.1.9). Catalysed by acetyl-CoA C-acetyltransferase: CC_0894, CC_3462, CC_0510, CC_0265, CC_1967, CC_0779, CC_3111, CC_0077, CC_1432.
Step 25: Butanoyl-CoA => Crotonoyl-CoA. Butanoyl-CoA + FAD <=> FADH2 + Crotonoyl-CoA (R01175, EC 1.3.8.7). Catalysed by acyl-CoA dehydrogenase: CC_0690, CC_1110, CC_2328, CC_3454.
Step 26: Crotonoyl-CoA <=> (S)-3-Hydroxybutanoyl-CoA. (S)-3-Hydroxybutanoyl-CoA <=> Crotonoyl-CoA + H2O (R03026, EC 4.2.1.17). Catalysed by 3-hydroxyacyl-CoA dehydrogenase / enoyl-CoA hydratase / 3-hydroxybutyryl-CoA epimerase: CC_0076.
Step 27: (S)-3-Hydroxybutanoyl-CoA <=> Acetoacetyl-CoA. (S)-3-Hydroxybutanoyl-CoA + NAD+ <=> Acetoacetyl-CoA + NADH + H+ (R01975, EC 1.1.1.35). Catalysed by 3-hydroxyacyl-CoA dehydrogenase / enoyl-CoA hydratase / 3-hydroxybutyryl-CoA epimerase: CC_0076; 3-hydroxyacyl-CoA dehydrogenase: CC_3189.
Step 28: Acetoacetyl-CoA <=> Acetyl-CoA. 2 Acetyl-CoA <=> CoA + Acetoacetyl-CoA (R00238, EC 2.3.1.9). Catalysed by acetyl-CoA C-acetyltransferase: CC_0894, CC_3462, CC_0510, CC_0265, CC_1967, CC_0779, CC_3111, CC_0077, CC_1432.

## Further reactions
* (S)-3-Hydroxybutanoyl-CoA <=> (R)-3-Hydroxybutanoyl-CoA (R03276, EC 5.1.2.3). Catalysed by 3-hydroxyacyl-CoA dehydrogenase / enoyl-CoA hydratase / 3-hydroxybutyryl-CoA epimerase: CC_0076.
* Acyl-carrier protein + Long-chain fatty acid <=> Long-chain acyl-[acyl-carrier protein]. ATP + Long-chain fatty acid + Acyl-carrier protein <=> AMP + Diphosphate + Long-chain acyl-[acyl-carrier protein] (R01406, EC 6.2.1.20). Catalysed by acyl-[acyl-carrier-protein]-phospholipid O-acyltransferase / long-chain-fatty-acid--[acyl-carrier-protein] ligase: CC_1733.
* Primary alcohol <=> Aldehyde. Primary alcohol + NAD+ <=> Aldehyde + NADH + H+ (R00623, EC 1.1.1.1). Catalysed by S-(hydroxymethyl)glutathione dehydrogenase / alcohol dehydrogenase: CC_2516, CC_3029.
* Aldehyde <=> Fatty acid. Aldehyde + NAD+ + H2O <=> Fatty acid + NADH + H+ (R00631, EC 1.2.1.3). Catalysed by aldehyde dehydrogenase (NAD+): CC_0419.
* Oxidized rubredoxin => Reduced rubredoxin. 2 Reduced rubredoxin + NAD+ + H+ <=> 2 Oxidized rubredoxin + NADH (R02000, EC 1.18.1.3). Catalysed by 3-phenylpropionate/trans-cinnamate dioxygenase ferredoxin reductase component: CC_3525.

## Modules complete in this genome
* beta-Oxidation (M00087)
